Cardiolipin Biosynthesis CL(18:1(9Z)/22:5(4Z,7Z,10Z,13Z,16Z)/20:5(5Z,8Z,11Z,14Z,17Z)/20:3(11Z,14Z,17Z)) (SMP0293496, PW299122)

Organism: Mus musculus
Category: Metabolite Pathway / Metabolic
Propagated by homology from PW217741

Summary:
Cardiolipin (CL) is an important component of the inner mitochondrial membrane where it constitutes about 20% of the total lipid composition. It is essential for the optimal function of numerous enzymes that are involved in mitochondrial energy metabolism (Wikipedia). Cardiolipin biosynthesis occurs mainly in the mitochondria, but there also exists an alternative synthesis route for CDP-diacylglycerol that takes place in the endoplasmic reticulum. This second route may supplement this pathway. All membrane-localized enzymes are coloured dark green in the image. First, dihydroxyacetone phosphate (or glycerone phosphate) from glycolysis is used by the cytosolic enzyme glycerol-3-phosphate dehydrogenase [NAD(+)] to synthesize sn-glycerol 3-phosphate. Second, the mitochondrial outer membrane enzyme glycerol-3-phosphate acyltransferase esterifies an acyl-group to the sn-1 position of sn-glycerol 3-phosphate to form 1-acyl-sn-glycerol 3-phosphate (lysophosphatidic acid or LPA). Third, the enzyme 1-acyl-sn-glycerol-3-phosphate acyltransferase converts LPA into phosphatidic acid (PA or 1,2-diacyl-sn-glycerol 3-phosphate) by esterifying an acyl-group to the sn-2 position of the glycerol backbone. PA is then transferred to the inner mitochondrial membrane to continue cardiolipin synthesis. Fourth, magnesium-dependent phosphatidate cytidylyltransferase catalyzes the conversion of PA into CDP-diacylglycerol. Fifth, CDP-diacylglycerol--glycerol-3-phosphate 3-phosphatidyltransferase synthesizes phosphatidylglycerophosphate (PGP). Sixth, phosphatidylglycerophosphatase and protein-tyrosine phosphatase dephosphorylates PGP to form phosphatidylglycerol (PG). Last, cardiolipin synthase catalyzes the synthesis of cardiolipin by transferring a phosphatidyl group from a second CDP-diacylglycerol to PG. It requires a divalent metal cation cofactor.

Reactions among these elements:
1. Dihydroxyacetone phosphate + NADH => Glycerol 3-phosphate + NAD; catalyst: Glycerol-3-phosphate dehydrogenase [NAD(+)], cytoplasmic (Gpd1)
2. Oleoyl-CoA + Glycerol 3-phosphate => Coenzyme A + LysoPA(18:1(9Z)/0:0); catalyst: Glycerol-3-phosphate acyltransferase (Gpam), glycerol-3-phosphate acyltransferase
3. LysoPA(18:1(9Z)/0:0) + Osbondoyl-CoA => PA(18:1(9Z)/22:5(4Z,7Z,10Z,13Z,16Z)) + Coenzyme A; catalyst: 1-Acyl-sn-glycerol-3-phosphate acyltransferase epsilon (Agpat5)
4. Cytidine triphosphate + PA(18:1(9Z)/22:5(4Z,7Z,10Z,13Z,16Z)) => Pyrophosphate + CDP-DG(18:1(9Z)/22:5(4Z,7Z,10Z,13Z,16Z)); catalyst: Phosphatidate cytidylyltransferase 2 (Cds2)
5. CDP-DG(18:1(9Z)/22:5(4Z,7Z,10Z,13Z,16Z)) + Glycerol 3-phosphate => PGP(18:1(9Z)/22:5(4Z,7Z,10Z,13Z,16Z)) + Cytidine monophosphate; catalyst: CDP-diacylglycerol--glycerol-3-phosphate 3-phosphatidyltransferase, mitochondrial (Pgs1)

Proteins:
Glycerol-3-phosphate dehydrogenase [NAD(+)], cytoplasmic (Gpd1, P13707); Glycerol-3-phosphate dehydrogenase [NAD(+)], cytoplasmic (Gpd1, Q5DTS5); 1-Acyl-sn-glycerol-3-phosphate acyltransferase epsilon (Agpat5, Q9D1E8); 1-acyl-sn-glycerol-3-phosphate acyltransferase epsilon (Agpat5, Q8CGN6); Phosphatidate cytidylyltransferase 2 (Cds2, Q99L43); Phosphatidate cytidylyltransferase 2 (Cds2, Q6NSU1); CDP-diacylglycerol--glycerol-3-phosphate 3-phosphatidyltransferase, mitochondrial (Pgs1, Q8BHF7); CDP-diacylglycerol--glycerol-3-phosphate 3-phosphatidyltransferase, mitochondrial (Pgs1, Q8R4R7); Phosphatidylglycerophosphatase and protein-tyrosine phosphatase 1 (Ptpmt1, Q66GT5); Phosphatidylglycerophosphatase and protein-tyrosine phosphatase 1 (Ptpmt1, Q9D622); Glycerol-3-phosphate acyltransferase; Cardiolipin synthase

Genes in the diagram:
Gpam, Crls1

Metabolites:
CDP-DG(18:1(9Z)/22:5(4Z,7Z,10Z,13Z,16Z)); Coenzyme A; Cytidine monophosphate; Cytidine triphosphate; Dihydroxyacetone phosphate; Glycerol 3-phosphate; Hydrogen Ion; LysoPA(18:1(9Z)/0:0); NAD; NADH; Oleoyl-CoA; Osbondoyl-CoA; PA(18:1(9Z)/22:5(4Z,7Z,10Z,13Z,16Z)); PG(16:0/16:0); PGP(18:1(9Z)/22:5(4Z,7Z,10Z,13Z,16Z)); Phosphate; Pyrophosphate; Water

References:
PMID 3027100, PMID 3755721, PMID 3015943, PMID 1721057, PMID 16682971, PMID 16141072